AGORA2 Escherichia coli C 34666: Glutamate metabolism
Organism: Escherichia coli C 34666
13 reactions and 27 genes.

1. D-Glutamate hydro-lyase (cyclizing) (GLUHL)
   D-Glutamate ⇌ 5-Oxo-D-proline + H2O  (cytosol)
   Genes: ECC34666_RS09335

2. glutamate racemase (GLUR), EC 5.1.1.3
   D-Glutamate ⇌ L-glutamate  (cytosol)
   Genes: 1116002.3.5016.peg
   MetaNetX MNXR31606

3. 4-aminobutyrate transaminase (ABTAr), EC 2.6.1.19
   4-Aminobutanoate + 2-Oxoglutarate ⇌ L-glutamate + Succinic semialdehyde  (cytosol)
   Genes: ECC34666_RS15785 or ECC34666_RS09160
   MetaNetX MNXR30569

4. L-Alanine Transaminase (ALATA_L), EC 2.6.1.2
   2-Oxoglutarate + L-alanine ⇌ L-glutamate + Pyruvate  (cytosol)
   Genes: 1116002.3.3190.peg
   Rhea 19456; KEGG R00258; MetaNetX MNXR95698

5. ATP:L-glutamate 1-phosphotransferase (G1PT)
   ATP + L-glutamate + H+ ⇌ ADP + L-Glutamyl 1-phosphate  (cytosol)
   Genes: ECC34666_RS07810 or WP_000111269.1

6. Glutamine Synthetase (GLNS), EC 6.3.1.2
   ATP + L-glutamate + Ammonium → ADP + L-glutamine + H+ + phosphate  (cytosol)
   Genes: 1116002.3.4906_18.peg
   Rhea 16172; KEGG R00253; MetaNetX MNXR100024

7. glutaminase (GLUN), EC 1.4.1.13, 1.4.7.1, 3.5.1.2, 3.5.1.38, 4.3.3.6, 6.3.4.2, 6.3.5.2, 6.3.5.4, 6.3.5.5
   L-glutamine + H2O → L-glutamate + Ammonium  (cytosol)
   Genes: 1116002.3.1062.peg or 1116002.3.2348.peg
   Rhea 15892; KEGG R00256; MetaNetX MNXR100030

8. Glutamate Decarboxylase (GLUDC), EC 4.1.1.15
   L-glutamate + H+ → 4-Aminobutanoate + CO2  (cytosol)
   Genes: (ECC34666_RS04745 or WP_000607602.1 or ECC34666_RS04740 or WP_001607988.1 or ECC34666_RS15020 or WP_003955466.1) or (WP_032322858.1 or WP_000978647.1)
   Rhea 17788; KEGG R00261; MetaNetX MNXR95942

9. glutamate dehydrogenase (NADP) (GLUDy), EC 1.4.1.4
   L-glutamate + H2O + NADP+ ⇌ 2-Oxoglutarate + H+ + NADPH + Ammonium  (cytosol)
   Genes: 1116002.3.2641_8.peg
   MetaNetX MNXR82980

10. L-Glutamate:NADP+ oxidoreductase (transaminating) (GLUOX), EC 1.4.1.13
   2 L-glutamate + NADP+ ⇌ 2-Oxoglutarate + L-glutamine + H+ + NADPH  (cytosol)
   Genes: (ECC34666_RS06265 or ECC34666_RS09275) and ECC34666_RS06270
   MetaNetX MNXR31609

11. glutamate synthase (NADH2) (GLUSx), EC 1.4.1.13
   2-Oxoglutarate + L-glutamine + H+ + NADH → 2 L-glutamate + NAD+  (cytosol)
   Genes: 1116002.3.3370_2.peg or 1116002.3.3825_2.peg or 1116002.3.4207_1.peg or 1116002.3.4208_2.peg
   MetaNetX MNXR31608

12. 1-pyrroline-5-carboxylate dehydrogenase (P5CD), EC 1.5.1.12
   1-Pyrroline-5-carboxylate + 2 H2O + NAD+ → L-glutamate + H+ + NADH  (cytosol)
   Genes: ECC34666_RS17315
   MetaNetX MNXR69619

13. 1-pyrroline-5-carboxylate dehydrogenase (PUTA3), EC 1.5.1.12
   L-Glutamate 5-semialdehyde + H2O + NAD+ → L-glutamate + 2 H+ + NADH  (cytosol)
   Genes: ECC34666_RS17315
   MetaNetX MNXR32297

Genes: ECC34666_RS15785, ECC34666_RS09160, 1116002.3.3190.peg, ECC34666_RS07810, WP_000111269.1, 1116002.3.4906_18.peg, ECC34666_RS04745, WP_000607602.1, ECC34666_RS04740, WP_001607988.1, ECC34666_RS15020, WP_003955466.1, WP_032322858.1, WP_000978647.1, 1116002.3.2641_8.peg, ECC34666_RS09335, 1116002.3.1062.peg, 1116002.3.2348.peg, ECC34666_RS06265, ECC34666_RS09275, ECC34666_RS06270, 1116002.3.5016.peg, 1116002.3.3370_2.peg, 1116002.3.3825_2.peg, 1116002.3.4207_1.peg, 1116002.3.4208_2.peg, ECC34666_RS17315